A KEGG organism pathway
Organism: Vreelandella neptunia MSP3 (Prokaryotes > Bacteria > other Gammaproteobacteria > Vreelandella)
Genes are placed on KEGG's reference pathway by orthology. The organism may not use every step.
Only part of this genome's gene assignments is listed here.

Genes
  rnc (QEN58_07730): ribonuclease III [K03685; EC 3.1.26.3]
  QEN58_13980: serine protein kinase RIO [K07178; EC 2.7.11.1]
  orn (QEN58_06955): oligoribonuclease [K13288; EC 3.1.-.-]

Name of this pathway: Ribosome biogenesis in eukaryotes - Vreelandella neptunia MSP3
KEGG pathway half03008
Class: Genetic Information Processing > Translation
